One subsystem of KBase model GCF_000007265.1, a genome-scale metabolic model of Streptococcus agalactiae 2603V/R: 6 reactions and 6 genes.
The model file names no subsystems; reactions are grouped by the subsystem or pathway that their identifiers have in BiGG, VMH, KEGG or MetaCyc, so a group may be only a fragment of its pathway.

reaction | equation | compartment | EC | gene rule | PMID
hydrogenase (ubiquinone-8: 2 protons) | 2 H+ [cytosol] + H2 [cytosol] + Ubiquinone-8 [cytosol] → 2 H+ [extracellular space] + Ubiquinol-8 [cytosol] | several | 1.18.99.1 | SAG1742 | -
quinone reductase | NADH + H+ + 2-Demethylmenaquinone 8 → NAD + 2-Demethylmenaquinol 8 | cytosol | 1.6.5.2, 1.6.5.3 | SAG1743 and SAG0754 | -
lactate oxidation | L-Lactate + Ubiquinone-8 → Pyruvate + Ubiquinol-8 | cytosol | 1.1.2.3 | SAG0959 and SAG0128 | -
NADH dehydrogenase (menaquinone-8 & 0 protons) | NADH + H+ + Menaquinone 8 → NAD + Menaquinol 8 | cytosol | 1.6.5.3 | SAG1743 and SAG0754 | -
cytochrome oxidase bd (menaquinol-8: 2 protons) | 0.5 O2 [cytosol] + 2 H+ [cytosol] + Menaquinol 8 [cytosol] → H2O [cytosol] + 2 H+ [extracellular space] + Menaquinone 8 [cytosol] | several | - | SAG1742 or SAG1741 | -
L-Lactate dehydrogenase (menaquinone) | L-Lactate + Menaquinone 8 → Pyruvate + Menaquinol 8 | cytosol | 1.1.2.3 | SAG0959 and SAG0128 | -

Subsystem: Oxidative Phosphorylation